# Riboflavin metabolism - Planctomyces sp. SH-PL14
KEGG pathway pls00740
Organism: Planctomyces sp. SH-PL14 (Prokaryotes > Bacteria > Planctomycetota > Planctomyces)
Genes are placed on KEGG's reference pathway by orthology. The organism may not use every step.
Class: Metabolism > Metabolism of cofactors and vitamins

Riboflavin biosynthesis, plants and bacteria, GTP => riboflavin/FMN/FAD (module M00125, partly present)
1. GTP => 2,5-Diamino-6-(5-phospho-D-ribosylamino)pyrimidin-4(3H)-one. GTP + 4 H2O <=> Formate + 2,5-Diamino-6-(5-phospho-D-ribosylamino)pyrimidin-4(3H)-one + 2 Orthophosphate (R00425, EC 3.5.4.25). Catalysed by 3,4-dihydroxy 2-butanone 4-phosphate synthase / GTP cyclohydrolase II: ribBA (VT03_04255).
2. 2,5-Diamino-6-(5-phospho-D-ribosylamino)pyrimidin-4(3H)-one => 5-Amino-6-(5'-phosphoribosylamino)uracil. 2,5-Diamino-6-(5-phospho-D-ribosylamino)pyrimidin-4(3H)-one + H2O <=> 5-Amino-6-(5'-phosphoribosylamino)uracil + Ammonia (R03459, EC 3.5.4.26). Catalysed by diaminohydroxyphosphoribosylaminopyrimidine deaminase / 5-amino-6-(5-phosphoribosylamino)uracil reductase: ribD (VT03_02425).
3. 5-Amino-6-(5'-phosphoribosylamino)uracil => 5-Amino-6-(5'-phospho-D-ribitylamino)uracil. 5-Amino-6-(5'-phospho-D-ribitylamino)uracil + NADP+ <=> 5-Amino-6-(5'-phosphoribosylamino)uracil + NADPH + H+ (R03458, EC 1.1.1.193). Catalysed by diaminohydroxyphosphoribosylaminopyrimidine deaminase / 5-amino-6-(5-phosphoribosylamino)uracil reductase: ribD.
4. 5-Amino-6-(5'-phospho-D-ribitylamino)uracil => 5-Amino-6-(1-D-ribitylamino)uracil. Reaction R07280. No gene is listed for this step.
5. New starting compound: D-Ribulose 5-phosphate => L-3,4-Dihydroxybutan-2-one 4-phosphate. D-Ribulose 5-phosphate <=> L-3,4-Dihydroxybutan-2-one 4-phosphate + Formate (R07281, EC 4.1.99.12). Catalysed by 3,4-dihydroxy 2-butanone 4-phosphate synthase / GTP cyclohydrolase II: ribBA.
6. 5-Amino-6-(1-D-ribitylamino)uracil + L-3,4-Dihydroxybutan-2-one 4-phosphate => 6,7-Dimethyl-8-(D-ribityl)lumazine. 5-Amino-6-(1-D-ribitylamino)uracil + L-3,4-Dihydroxybutan-2-one 4-phosphate <=> 6,7-Dimethyl-8-(D-ribityl)lumazine + 2 H2O + Orthophosphate (R04457, EC 2.5.1.78). Catalysed by 6,7-dimethyl-8-ribityllumazine synthase: ribH (VT03_18745).
7. 6,7-Dimethyl-8-(D-ribityl)lumazine => Riboflavin. 2 6,7-Dimethyl-8-(D-ribityl)lumazine <=> Riboflavin + 5-Amino-6-(1-D-ribitylamino)uracil (R00066, EC 2.5.1.9). Catalysed by riboflavin synthase: ribE (VT03_02240).
8. Riboflavin => FMN. ATP + Riboflavin <=> ADP + FMN (R00549, EC 2.7.1.26). Catalysed by riboflavin kinase / FMN adenylyltransferase: ribF (VT03_00325).
9. FMN => FAD. ATP + FMN <=> Diphosphate + FAD (R00161, EC 2.7.7.2). Catalysed by riboflavin kinase / FMN adenylyltransferase: ribF.

Further reactions
* Dimethylallyl phosphate + Reduced FMN => Prenylated FMNH2. Dimethylallyl phosphate + Reduced FMN <=> Prenylated FMNH2 + Orthophosphate (R11225, EC 2.5.1.129). Catalysed by flavin prenyltransferase: VT03_04245.
* Dimethylallyl diphosphate => Dimethylallyl phosphate. Dimethylallyl diphosphate + H2O <=> Dimethylallyl phosphate + Orthophosphate (R12896, EC 3.6.1.-). Catalysed by ADP-ribose diphosphatase: nudF (VT03_15950).
